Lactobacillus crispatus strain UMNLC13 (Tjmoutinho/Lactobacillus): Reactions with no subsystem (part 1 of 2)
Organism: Lactobacillus crispatus
251 reactions and 180 genes.

1. N-Acyl-L-aspartate amidohydrolase (rxn00390_c), EC 3.5.1.15
   H2O + N-Acyl-L-aspartate <=> L-Aspartate + Carboxylic acid  (cytosol)
   Genes: 47770__SBML_DOTMSBML_DOT__peg_._151

2. aminopeptidase (rxn12637_c), EC 3.4.13.18
   H2O + gly-asp-L <=> Glycine + L-Aspartate  (cytosol)
   Genes: 47770__SBML_DOTMSBML_DOT__peg_._1422 or 47770__SBML_DOTMSBML_DOT__peg_._787

3. Gly-Phe aminopeptidase (rxn12846_c), EC 3.4.11.2
   H2O + Gly-Phe <=> Glycine + L-Phenylalanine  (cytosol)
   Genes: 47770__SBML_DOTMSBML_DOT__peg_._1422 or 47770__SBML_DOTMSBML_DOT__peg_._787

4. aminopeptidase (rxn12641_c), EC 3.4.13.18
   H2O + L-alanylglycine <=> Glycine + L-Alanine  (cytosol)
   Genes: 47770__SBML_DOTMSBML_DOT__peg_._1422 or 47770__SBML_DOTMSBML_DOT__peg_._787

5. Gly-Try aminopeptidase (rxn12847_c), EC 3.4.11.2
   H2O + Gly-Tyr <=> Glycine + L-Tyrosine  (cytosol)
   Genes: 47770__SBML_DOTMSBML_DOT__peg_._1422 or 47770__SBML_DOTMSBML_DOT__peg_._787

6. aminopeptidase (rxn12646_c), EC 3.4.13.18
   H2O + Gly-Gln <=> Glycine + L-Glutamine  (cytosol)
   Genes: 47770__SBML_DOTMSBML_DOT__peg_._1422 or 47770__SBML_DOTMSBML_DOT__peg_._787

7. Gly-Cys aminopeptidase (rxn12844_c), EC 3.4.11.2
   H2O + Gly-Cys <=> Glycine + L-Cysteine  (cytosol)
   Genes: 47770__SBML_DOTMSBML_DOT__peg_._1422 or 47770__SBML_DOTMSBML_DOT__peg_._787

8. methionyl aminopeptidase (rxn12634_c)
   H2O + gly-glu-L <=> L-Glutamate + Glycine  (cytosol)
   Genes: 47770__SBML_DOTMSBML_DOT__peg_._1422 or 47770__SBML_DOTMSBML_DOT__peg_._787

9. 10-Formyltetrahydrofolate:L-glutamate ligase (ADP-forming) (rxn01210_c), EC 6.3.2.12, 6.3.2.17
   ATP + L-Glutamate + 10-Formyltetrahydrofolate => ADP + Phosphate + H+ + 10-Formyl-THF-L-glutamate  (cytosol)
   Genes: 47770__SBML_DOTMSBML_DOT__peg_._1536 and 47770__SBML_DOTMSBML_DOT__peg_._1536

10. methionyl aminopeptidase (rxn12640_c)
   H2O + ala-L-glu-L <=> L-Glutamate + L-Alanine  (cytosol)
   Genes: 47770__SBML_DOTMSBML_DOT__peg_._1422 or 47770__SBML_DOTMSBML_DOT__peg_._787

11. 4-Hydroxy-L-glutamate:2-oxoglutarate aminotransferase (rxn02339_c), EC 2.6.1.23
   2-Oxoglutarate + 4-Hydroxy-L-glutamate <=> L-Glutamate + 4-Hydroxy-2-oxoglutarate  (cytosol)
   Genes: 47770__SBML_DOTMSBML_DOT__peg_._351

12. ATP:L-glutamate 1-phosphotransferase (rxn00181_c), EC 2.7.2.13
   ATP + L-Glutamate + H+ <=> ADP + L-Glutamyl 1-phosphate  (cytosol)
   Genes: 47770__SBML_DOTMSBML_DOT__peg_._311

13. GramPositiveBiomass auto biomass (bio1)
   41.2914 ATP + 0.00793966 NAD + 0.00793966 NADP + 0.00793966 CoA + 0.00793966 FAD + 0.00793966 Pyridoxal phosphate + 0.00793966 S-Adenosyl-L-methionine + 0.261005 L-Glutamate + 0.00793966 Heme + 0.00793966 Mn2+ + 0.409331 Glycine + 0.00793966 Zn2+ + 0.267561 L-Alanine + 0.0424026 GTP + 0.323695 L-Lysine + 0.148326 L-Aspartate + 0.00793966 GSH + 0.00793966 Sulfate + 0.193398 L-Arginine + 0.0261242 CTP + 0.261005 L-Glutamine + 0.216753 L-Serine + 0.00793966 TPP + 0.00793966 Cu2+ + 0.113498 L-Methionine + 0.0282247 UTP + 0.00793966 Ca2+ + 0.0544956 L-Tryptophan + 0.176189 L-Phenylalanine + 41.257 H+ + 0.11104 L-Tyrosine + 0.056954 L-Cysteine + 0.00793966 Tetrahydrofolate + 0.00793966 Cl- + 0.34746 L-Leucine + 0.0169244 dATP + 0.00793966 Putrescine + 0.0819482 L-Histidine + 0.161028 L-Proline + 0.148326 L-Asparagine + 0.00793966 Co2+ + 0.307716 L-Valine + 0.186842 L-Threonine + 0.00793966 Calomide + 0.00793966 10-Formyltetrahydrofolate + 0.00793966 K+ + 0.00793966 Riboflavin + 0.00995255 dGTP + 0.00793966 Mg + 0.00793966 Spermidine + 0.270429 L-Isoleucine + 0.00793966 5-Methyltetrahydrofolate + 0.00995255 dCTP + 0.0169244 TTP + 0.00793966 Siroheme + 0.00180606 Bactoprenyl diphosphate + 0.00793966 Fe2+ + 0.00793966 fe3 + 0.00180606 tcam + 0.00793966 ACP + 0.00793966 2-Demethylmenaquinone 8 + 0.00793966 Menaquinone 8 + 0.00858713 phosphatidylethanolamine dioctadecanoyl + 0.00858713 Phosphatidylglycerol dioctadecanoyl + 0.00793966 Ubiquinone-8 + 0.00180606 Peptidoglycan polymer (n subunits) + 0.00180606 glycerol teichoic acid (n=45), linked, unsubstituted + 0.00180606 glycerol teichoic acid (n=45), linked, D-ala substituted + 0.00180606 glycerol teichoic acid (n=45), linked, glucose substituted + 0.00858713 Diisoheptadecanoylphosphatidylethanolamine + 0.00858713 Dianteisoheptadecanoylphosphatidylethanolamine + 0.00858713 Diisoheptadecanoylphosphatidylglycerol + 0.00858713 Dianteisoheptadecanoylphosphatidylglycerol + 0.00180606 Stearoyllipoteichoic acid (n=24), linked, unsubstituted + 0.00180606 Isoheptadecanoyllipoteichoic acid (n=24), linked, unsubstituted + 0.00180606 Anteisoheptadecanoyllipoteichoic acid (n=24), linked, unsubstituted + 0.00180606 Stearoyllipoteichoic acid (n=24), linked, glucose substituted + 0.00180606 Isoheptadecanoyllipoteichoic acid (n=24), linked, glucose substituted + 0.00180606 Anteisoheptadecanoyllipoteichoic acid (n=24), linked, glucose substituted + 0.00180606 Stearoyllipoteichoic acid (n=24), linked, N-acetyl-D-glucosamine + 0.00180606 Isoheptadecanoyllipoteichoic acid (n=24), linked, N-acetyl-D-glucosamine + 0.00180606 Anteisoheptadecanoyllipoteichoic acid (n=24), linked, N-acetyl-D-glucosamine + 0.00180606 Stearoyllipoteichoic acid (n=24), linked, D-alanine substituted + 0.00180606 Isoheptadecanoyllipoteichoic acid (n=24), linked, D-alanine substituted + 0.00180606 Anteisoheptadecanoyllipoteichoic acid (n=24), linked, D-alanine substituted + 0.00858713 Stearoylcardiolipin (B. subtilis) + 0.00858713 Isoheptadecanoylcardiolipin (B. subtilis) + 0.00858713 Anteisoheptadecanoylcardiolipin (B. subtilis) + Protein biosynthesis + DNA replication + RNA transcription => 45.354 H2O + 41.257 ADP + 41.2491 Phosphate + 0.1849 PPi + 0.00793966 Dimethylbenzimidazole + 0.00793966 Cobinamide + Biomass + 0.00793966 apo-ACP + 0.00722423 Peptidoglycan polymer (n-1 subunits)  (cytosol)

14. Peptidoglycan subunit synthesis (rxn10199_c)
   Undecaprenyl-diphospho-N-acetylmuramoyl--N-acetylglucosamine-L-ala-D-glu-meso-2-6-diaminopimeloyl-D-ala-D-ala + Peptidoglycan polymer (n-1 subunits) <=> Bactoprenyl diphosphate + Peptidoglycan polymer (n subunits)  (cytosol)
   Genes: 47770__SBML_DOTMSBML_DOT__peg_._1645 or 47770__SBML_DOTMSBML_DOT__peg_._880

15. Teichoic acid (glucose substituted) export (rxn10195_c), EC 3.6.3.40
   Prenol-45n teichoic acid-glucose substituted + Peptidoglycan polymer (n-1 subunits) => H+ + Undecaprenylphosphate + glycerol teichoic acid (n=45), linked, glucose substituted  (cytosol)

16. Teichoic acid (D-alanine substituted) export (rxn10196_c), EC 3.6.3.40
   Prenol-45n teichoic acid-alanine substituted + Peptidoglycan polymer (n-1 subunits) => H+ + Undecaprenylphosphate + glycerol teichoic acid (n=45), linked, D-ala substituted  (cytosol)

17. Teichoic acid (unsubstituted) export (rxn10194_c), EC 3.6.3.40
   Prenol-45n teichoic acid + Peptidoglycan polymer (n-1 subunits) => H+ + Undecaprenylphosphate + glycerol teichoic acid (n=45), linked, unsubstituted  (cytosol)

18. methionyl aminopeptidase (rxn12644_c)
   H2O + ala-L-Thr-L <=> L-Alanine + L-Threonine  (cytosol)
   Genes: 47770__SBML_DOTMSBML_DOT__peg_._1422 or 47770__SBML_DOTMSBML_DOT__peg_._787

19. aminopeptidase (rxn12639_c), EC 3.4.13.18
   H2O + Ala-Gln <=> L-Alanine + L-Glutamine  (cytosol)
   Genes: 47770__SBML_DOTMSBML_DOT__peg_._1422 or 47770__SBML_DOTMSBML_DOT__peg_._787

20. aminopeptidase (rxn12633_c), EC 3.4.13.18
   H2O + ala-L-asp-L <=> L-Alanine + L-Aspartate  (cytosol)
   Genes: 47770__SBML_DOTMSBML_DOT__peg_._1422 or 47770__SBML_DOTMSBML_DOT__peg_._787

21. aminopeptidase (rxn12642_c), EC 3.4.13.18
   H2O + Ala-His <=> L-Alanine + L-Histidine  (cytosol)
   Genes: 47770__SBML_DOTMSBML_DOT__peg_._1422 or 47770__SBML_DOTMSBML_DOT__peg_._787

22. methionyl aminopeptidase (rxn12636_c)
   H2O + H+ + met-L-ala-L <=> L-Alanine + L-Methionine  (cytosol)
   Genes: 47770__SBML_DOTMSBML_DOT__peg_._1422 or 47770__SBML_DOTMSBML_DOT__peg_._787

23. aminopeptidase (rxn12635_c), EC 3.4.13.18
   H2O + Gly-Met <=> Glycine + L-Methionine  (cytosol)
   Genes: 47770__SBML_DOTMSBML_DOT__peg_._1422 or 47770__SBML_DOTMSBML_DOT__peg_._787

24. Gly-Leu aminopeptidase (rxn12845_c), EC 3.4.11.2
   H2O + Gly-Leu <=> Glycine + L-Leucine  (cytosol)
   Genes: 47770__SBML_DOTMSBML_DOT__peg_._1422 or 47770__SBML_DOTMSBML_DOT__peg_._787

25. Glycodeoxycholate amidohydrolase (rxn03094_c), EC 3.5.1.24
   H2O + Glycodeoxycholate <=> Glycine + Deoxycholate  (cytosol)
   Genes: 47770__SBML_DOTMSBML_DOT__peg_._1325

26. methionyl aminopeptidase (rxn12645_c)
   H2O + gly-asn-L <=> Glycine + L-Asparagine  (cytosol)
   Genes: 47770__SBML_DOTMSBML_DOT__peg_._1422 or 47770__SBML_DOTMSBML_DOT__peg_._787

27. Taurodeoxycholate amidohydrolase (rxn03095_c), EC 3.5.1.24
   H2O + Taurodeoxycholate <=> Taurine + Deoxycholate  (cytosol)
   Genes: 47770__SBML_DOTMSBML_DOT__peg_._1325

28. thiazole phosphate synthesis (rxn09310_c)
   ATP + L-Tyrosine + L-Cysteine + 1-deoxy-D-xylulose5-phosphate => H2O + CO2 + PPi + AMP + L-Alanine + 2 H+ + 4-Methyl-5--2-phosphoethyl-thiazole + 4-Hydroxy-benzylalcohol  (cytosol)
   Genes: 47770__SBML_DOTMSBML_DOT__peg_._1509

29. O-Acylcarnitine acylhydrolase (rxn06062_c), EC 3.1.1.28
   H2O + O-Acylcarnitine <=> Carboxylic acid + H+ + Carnitine  (cytosol)
   Genes: 47770__SBML_DOTMSBML_DOT__peg_._1611

30. rxn07056 (rxn07056_c), EC 3.5.1.1, 3.5.1.12, 3.5.1.19
   H2O + Amide <=> NH3 + Carboxylic acid  (cytosol)
   Genes: 47770__SBML_DOTMSBML_DOT__peg_._1279

31. isohexadecanoyl-lipoteichoic acid synthesis (n=24), linked, unsubstituted (rxn10297_c), EC 2.7.8.12
   24 CDPglycerol + Diglucosyl-1,2 diisohexadecanoylglycerol <=> 24 CMP + 24 H+ + Isohexadecanoyllipoteichoic acid (n=24), linked, unsubstituted  (cytosol)
   Genes: 47770__SBML_DOTMSBML_DOT__peg_._1321

32. isohexadecanoyl-lipoteichoic acid synthesis (n=24), unlinked, D-alanine substituted (rxn10324_c)
   24 ATP + 24 D-Alanine + Isohexadecanoyllipoteichoic acid (n=24), linked, unsubstituted => 24 PPi + 24 AMP + 48 H+ + Isohexadecanoyllipoteichoic acid (n=24), linked, D-alanine substituted  (cytosol)
   Genes: 47770__SBML_DOTMSBML_DOT__peg_._10

33. isohexadecanoyl-lipoteichoic acid synthesis (n=24), linked, glucose substituted (rxn10306_c), EC 2.4.1.52
   24 UDP-glucose + Isohexadecanoyllipoteichoic acid (n=24), linked, unsubstituted <=> 24 UDP + Isohexadecanoyllipoteichoic acid (n=24), linked, glucose substituted  (cytosol)
   Genes: 47770__SBML_DOTMSBML_DOT__peg_._1317

34. DNA replication (rxn13783_c)
   => DNA replication  (cytosol)
   Genes: (47770__SBML_DOTMSBML_DOT__peg_._1776 or 47770__SBML_DOTMSBML_DOT__peg_._489) and (47770__SBML_DOTMSBML_DOT__peg_._475 or 47770__SBML_DOTMSBML_DOT__peg_._926) and 47770__SBML_DOTMSBML_DOT__peg_._1326 and 47770__SBML_DOTMSBML_DOT__peg_._1455 and 47770__SBML_DOTMSBML_DOT__peg_._1463 and 47770__SBML_DOTMSBML_DOT__peg_._1546 and 47770__SBML_DOTMSBML_DOT__peg_._1547 and 47770__SBML_DOTMSBML_DOT__peg_._1585 and 47770__SBML_DOTMSBML_DOT__peg_._378 and 47770__SBML_DOTMSBML_DOT__peg_._412 and 47770__SBML_DOTMSBML_DOT__peg_._431 and 47770__SBML_DOTMSBML_DOT__peg_._434 and 47770__SBML_DOTMSBML_DOT__peg_._435 and 47770__SBML_DOTMSBML_DOT__peg_._438 and 47770__SBML_DOTMSBML_DOT__peg_._439 and 47770__SBML_DOTMSBML_DOT__peg_._482 and 47770__SBML_DOTMSBML_DOT__peg_._483 and 47770__SBML_DOTMSBML_DOT__peg_._752 and 47770__SBML_DOTMSBML_DOT__peg_._774

35. ATP:D-ribose-5-phosphate 1-phosphotransferase (rxn00771_c), EC 2.7.1.18
   ATP + H+ + ribose-5-phosphate <=> ADP + Ribose 1,5-bisphosphate  (cytosol)
   Genes: 47770__SBML_DOTMSBML_DOT__peg_._569

36. isohexadecanoyl-phosphatidate cytidylyltransferase (rxn10225_c), EC 2.7.7.41
   CTP + 1,2-diisohexadecanoyl-sn-glycerol 3-phosphate <=> PPi + H+ + CDP-1,2-diisohexadecanoylglycerol  (cytosol)
   Genes: 47770__SBML_DOTMSBML_DOT__peg_._714

37. isohexadecanoyl-CDPdiacylglycerol:sn-glycerol-3-phosphate 3-phosphatidyltransferase (rxn10264_c), EC 2.7.8.5
   Glycerol-3-phosphate + CDP-1,2-diisohexadecanoylglycerol <=> CMP + Diisohexadecanoylphosphatidylglycerophosphate  (cytosol)
   Genes: 47770__SBML_DOTMSBML_DOT__peg_._1621

38. rxn03463 (rxn03463_c), EC 2.4.99.8
   CMP-N-acetylneuraminate + GT1a <=> CMP + H+ + GQ1  (cytosol)
   Genes: 47770__SBML_DOTMSBML_DOT__peg_._780

39. Acylneuraminyl hydrolase (rxn03465_c), EC 3.2.1.18
   Neu5Ac + GT1b <=> H2O + GQ1  (cytosol)
   Genes: 47770__SBML_DOTMSBML_DOT__peg_._1272 or 47770__SBML_DOTMSBML_DOT__peg_._1729

40. Lactose galactohydrolase (rxn00816_c), EC 3.2.1.108, 3.2.1.23
   H2O + LACT <=> D-Glucose + Galactose  (cytosol)
   Genes: 47770__SBML_DOTMSBML_DOT__peg_._1007 or (47770__SBML_DOTMSBML_DOT__peg_._1496 or 47770__SBML_DOTMSBML_DOT__peg_._1747) or 47770__SBML_DOTMSBML_DOT__peg_._1008 or (47770__SBML_DOTMSBML_DOT__peg_._1496 or 47770__SBML_DOTMSBML_DOT__peg_._1747)

41. Maltodextrin glucosidase (maltopentaose) (rxn08934_c)
   H2O + Maltopentaose <=> D-Glucose + Maltotetraose  (cytosol)
   Genes: 47770__SBML_DOTMSBML_DOT__peg_._190

42. Maltodextrin glucosidase (maltohexaose) (rxn08935_c)
   H2O + Maltohexaose <=> D-Glucose + Maltopentaose  (cytosol)
   Genes: 47770__SBML_DOTMSBML_DOT__peg_._190

43. Maltodextrin glucosidase (maltotetraose) (rxn08933_c)
   H2O + Maltotetraose <=> D-Glucose + Amylotriose  (cytosol)
   Genes: 47770__SBML_DOTMSBML_DOT__peg_._190

44. D-glucose aldose-ketose-isomerase (rxn00223_c), EC 5.3.1.5
   D-Glucose <=> D-Fructose  (cytosol)
   Genes: 47770__SBML_DOTMSBML_DOT__peg_._358

45. ATP:D-fructose 6-phosphotransferase (rxn00547_c), EC 2.7.1.1, 2.7.1.4
   ATP + D-Fructose <=> ADP + H+ + D-fructose-6-phosphate  (cytosol)
   Genes: 47770__SBML_DOTMSBML_DOT__peg_._424

46. ITP:D-fructose-6-phosphate 1-phosphotransferase (rxn00557_c), EC 2.7.1.11
   ITP + D-fructose-6-phosphate <=> H+ + IDP + D-fructose-1,6-bisphosphate  (cytosol)
   Genes: 47770__SBML_DOTMSBML_DOT__peg_._1934 or 47770__SBML_DOTMSBML_DOT__peg_._1935

47. UTP:D-fructose-6-phosphate 1-phosphotransferase (rxn00556_c), EC 2.7.1.11
   UTP + D-fructose-6-phosphate <=> UDP + H+ + D-fructose-1,6-bisphosphate  (cytosol)
   Genes: 47770__SBML_DOTMSBML_DOT__peg_._1934 or 47770__SBML_DOTMSBML_DOT__peg_._1935

48. ADP:D-fructose-6-phosphate 1-phosphotransferase (rxn04043_c), EC 2.7.1.146
   ADP + D-fructose-6-phosphate <=> AMP + 2 H+ + D-fructose-1,6-bisphosphate  (cytosol)
   Genes: 47770__SBML_DOTMSBML_DOT__peg_._1391

49. CTP:D-fructose-6-phosphate 1-phosphotransferase (rxn00554_c), EC 2.7.1.11
   CTP + D-fructose-6-phosphate <=> H+ + CDP + D-fructose-1,6-bisphosphate  (cytosol)
   Genes: 47770__SBML_DOTMSBML_DOT__peg_._1934 or 47770__SBML_DOTMSBML_DOT__peg_._1935

50. D-Mannitol-1-phosphate:NAD+ 5-oxidoreductase (rxn00546_c), EC 1.1.1.17
   NAD + D-mannitol-1-phosphate <=> NADH + H+ + D-fructose-6-phosphate  (cytosol)
   Genes: 47770__SBML_DOTMSBML_DOT__peg_._163 or 47770__SBML_DOTMSBML_DOT__peg_._163

51. D-mannose-6-phosphate aldose-ketose-isomerase (rxn00559_c), EC 5.3.1.8
   D-mannose-6-phosphate <=> D-fructose-6-phosphate  (cytosol)
   Genes: 47770__SBML_DOTMSBML_DOT__peg_._352

52. D-glucose-6-phosphate aldose-ketose-isomerase (rxn00558_c), EC 5.3.1.9
   D-glucose-6-phosphate <=> D-fructose-6-phosphate  (cytosol)
   Genes: 47770__SBML_DOTMSBML_DOT__peg_._358

53. Maltodextrin glucosidase (maltoheptaose) (rxn08936_c)
   H2O + Maltoheptaose <=> D-Glucose + Maltohexaose  (cytosol)
   Genes: 47770__SBML_DOTMSBML_DOT__peg_._190

54. beta-glucosidase (methyl-alpha-D-glucoside) (rxn09978_c), EC 3.2.1.21
   H2O + alpha-Methyl-D-glucoside <=> D-Glucose + Methanol  (cytosol)
   Genes: 47770__SBML_DOTMSBML_DOT__peg_._1272 or 47770__SBML_DOTMSBML_DOT__peg_._1729

55. beta-glucosidase (rxn09979_c), EC 3.2.1.21
   H2O + beta-Methylglucoside <=> D-Glucose + Methanol  (cytosol)
   Genes: 47770__SBML_DOTMSBML_DOT__peg_._1272 or 47770__SBML_DOTMSBML_DOT__peg_._1729

56. Gal-beta1->3GalNAc-beta1->4Gal-beta1->4Glc-beta1->1'Cer galactohydrolase (rxn03462_c), EC 3.2.1.23
   H2O + GA1 <=> Galactose + GA2  (cytosol)
   Genes: 47770__SBML_DOTMSBML_DOT__peg_._1496 or 47770__SBML_DOTMSBML_DOT__peg_._1747

57. rxn06752 (rxn06752_c), EC 3.2.1.18
   H2O + GM2 <=> Neu5Ac + GA2  (cytosol)
   Genes: 47770__SBML_DOTMSBML_DOT__peg_._1272 or 47770__SBML_DOTMSBML_DOT__peg_._1729

58. rxn06394 (rxn06394_c), EC 3.2.1.18
   Neu5Ac + LacCer <=> H2O + GM3  (cytosol)
   Genes: 47770__SBML_DOTMSBML_DOT__peg_._1272 or 47770__SBML_DOTMSBML_DOT__peg_._1729

59. rxn03467 (rxn03467_c), EC 3.2.1.18
   H2O + GT1b <=> Neu5Ac + GD1b  (cytosol)
   Genes: 47770__SBML_DOTMSBML_DOT__peg_._1272 or 47770__SBML_DOTMSBML_DOT__peg_._1729

60. rxn06760 (rxn06760_c), EC 3.2.1.18
   Neu5Ac + GM1 <=> H2O + GD1a  (cytosol)
   Genes: 47770__SBML_DOTMSBML_DOT__peg_._1272 or 47770__SBML_DOTMSBML_DOT__peg_._1729

61. rxn03185 (rxn03185_c), EC 2.4.99.8
   CMP-N-acetylneuraminate + GD1a <=> CMP + H+ + GT1b  (cytosol)
   Genes: 47770__SBML_DOTMSBML_DOT__peg_._780

62. rxn06759 (rxn06759_c), EC 2.4.99.8
   CMP-N-acetylneuraminate + GM1 <=> CMP + H+ + GD1b  (cytosol)
   Genes: 47770__SBML_DOTMSBML_DOT__peg_._780

63. ATP:nucleoside-phosphate phosphotransferase (rxn05814_c), EC 2.7.4.4
   ATP + Nucleoside phosphate <=> ADP + NDP  (cytosol)
   Genes: 47770__SBML_DOTMSBML_DOT__peg_._776

64. CDP-diacylglycerol synthetase (n-C14:1) (rxn08308_c), EC 2.7.7.41
   CTP + 1,2-ditetradec-7-enoyl-sn-glycerol 3-phosphate <=> PPi + H+ + CDP-1,2-ditetradec-7-enoylglycerol  (cytosol)
   Genes: 47770__SBML_DOTMSBML_DOT__peg_._714

65. Phosphatidylglycerol synthase (n-C14:1) (rxn09110_c), EC 2.7.8.5
   Glycerol-3-phosphate + CDP-1,2-ditetradec-7-enoylglycerol <=> CMP + Phosphatidylglycerophosphate ditetradec-7-enoyl  (cytosol)
   Genes: 47770__SBML_DOTMSBML_DOT__peg_._1621

66. Glycerophosphodiester phosphodiesterase (Glycerophosphoglycerol) (rxn08669_c), EC 3.1.4.46
   H2O + Glycerophosphoglycerol <=> H+ + Glycerol-3-phosphate + Glycerol  (cytosol)
   Genes: 47770__SBML_DOTMSBML_DOT__peg_._1881 or 47770__SBML_DOTMSBML_DOT__peg_._2039 or 47770__SBML_DOTMSBML_DOT__peg_._269

67. isopentadecanoyl-CDPdiacylglycerol:sn-glycerol-3-phosphate 3-phosphatidyltransferase (rxn10262_c), EC 2.7.8.5
   Glycerol-3-phosphate + CDP-1,2-diisopentadecanoylglycerol <=> CMP + Diisopentadecanoylphosphatidylglycerophosphate  (cytosol)
   Genes: 47770__SBML_DOTMSBML_DOT__peg_._1621

68. anteisopentadecanoyl-CDPdiacylglycerol:sn-glycerol-3-phosphate 3-phosphatidyltransferase (rxn10263_c), EC 2.7.8.5
   Glycerol-3-phosphate + CDP-1,2-dianteisopentadecanoylglycerol <=> CMP + Dianteisopentadecanoylphosphatidylglycerophosphate  (cytosol)
   Genes: 47770__SBML_DOTMSBML_DOT__peg_._1621

69. Phosphatidylglycerol synthase (n-C16:0) (rxn09111_c), EC 2.7.8.5
   Glycerol-3-phosphate + CDP-1,2-dihexadecanoylglycerol <=> CMP + Phosphatidylglycerophosphate dihexadecanoyl  (cytosol)
   Genes: 47770__SBML_DOTMSBML_DOT__peg_._1621

70. Phosphatidylglycerol synthase (n-C18:1) (rxn09114_c), EC 2.7.8.5
   Glycerol-3-phosphate + CDP-1,2-dioctadec-11-enoylglycerol <=> CMP + Phosphatidylglycerophosphate dioctadec-11-enoyl  (cytosol)
   Genes: 47770__SBML_DOTMSBML_DOT__peg_._1621

71. Phosphatidylglycerol synthase (n-C18:0) (rxn09113_c), EC 2.7.8.5
   Glycerol-3-phosphate + CDP-1,2-dioctadecanoylglycerol <=> CMP + Phosphatidylglycerophosphate dioctadecanoyl  (cytosol)
   Genes: 47770__SBML_DOTMSBML_DOT__peg_._1621

72. anteisoheptadecanoyl-CDPdiacylglycerol:sn-glycerol-3-phosphate 3-phosphatidyltransferase (rxn10260_c), EC 2.7.8.5
   Glycerol-3-phosphate + CDP-1,2-dianteisoheptadecanoylglycerol <=> CMP + Dianteisoheptadecanoylphosphatidylglycerophosphate  (cytosol)
   Genes: 47770__SBML_DOTMSBML_DOT__peg_._1621

73. anteisoheptadecanoyl-Phosphatidylglycerophosphate phosphohydrolase (rxn10266_c), EC 3.1.3.27
   H2O + Dianteisoheptadecanoylphosphatidylglycerophosphate => Phosphate + H+ + Dianteisoheptadecanoylphosphatidylglycerol  (cytosol)

74. anteisoheptadecanoyl-cardiolipin synthase (rxn10338_c)
   2 Dianteisoheptadecanoylphosphatidylglycerol => Glycerol + Anteisoheptadecanoylcardiolipin (B. subtilis)  (cytosol)

75. Phosphatidylglycerol synthase (n-C14:0) (rxn09109_c), EC 2.7.8.5
   Glycerol-3-phosphate + CDP-1,2-ditetradecanoylglycerol <=> CMP + Phosphatidylglycerophosphate ditetradecanoyl  (cytosol)
   Genes: 47770__SBML_DOTMSBML_DOT__peg_._1621

76. isoheptadecanoyl-CDPdiacylglycerol:sn-glycerol-3-phosphate 3-phosphatidyltransferase (rxn10259_c), EC 2.7.8.5
   Glycerol-3-phosphate + CDP-1,2-diisoheptadecanoylglycerol <=> CMP + Diisoheptadecanoylphosphatidylglycerophosphate  (cytosol)
   Genes: 47770__SBML_DOTMSBML_DOT__peg_._1621

77. isoheptadecanoyl-Phosphatidylglycerophosphate phosphohydrolase (rxn10265_c), EC 3.1.3.27
   H2O + Diisoheptadecanoylphosphatidylglycerophosphate => Phosphate + H+ + Diisoheptadecanoylphosphatidylglycerol  (cytosol)

78. isoheptadecanoyl-cardiolipin synthase (rxn10337_c)
   2 Diisoheptadecanoylphosphatidylglycerol => Glycerol + Isoheptadecanoylcardiolipin (B. subtilis)  (cytosol)

79. isotetradecanoyl-CDPdiacylglycerol:sn-glycerol-3-phosphate 3-phosphatidyltransferase (rxn10261_c), EC 2.7.8.5
   Glycerol-3-phosphate + CDP-1,2-diisotetradecanoylglycerol <=> CMP + Diisotetradecanoylphosphatidylglycerophosphate  (cytosol)
   Genes: 47770__SBML_DOTMSBML_DOT__peg_._1621

80. Phosphatidylglycerol synthase (n-C12:0) (rxn09108_c), EC 2.7.8.5
   Glycerol-3-phosphate + CDP-1,2-didodecanoylglycerol <=> CMP + Phosphatidylglycerophosphate didodecanoyl  (cytosol)
   Genes: 47770__SBML_DOTMSBML_DOT__peg_._1621

81. Phosphatidylglycerol synthase (n-C16:1) (rxn09112_c), EC 2.7.8.5
   Glycerol-3-phosphate + CDP-1,2-dihexadec-9-enoylglycerol <=> CMP + Phosphatidylglycerophosphate dihexadec-9-enoyl  (cytosol)
   Genes: 47770__SBML_DOTMSBML_DOT__peg_._1621

82. Lysophospholipase L2 (2-acylglycerophosphotidate, n-C18:0) (rxn08822_c), EC 3.1.1.5
   2 H+ + Glycerol-3-phosphate + ocdca => H2O + 2-octadecanoyl-sn-glycerol 3-phosphate  (cytosol)

83. Phospholipase A1 (phosphatidate, n-C18:0) (periplasm) (rxn09128_c), EC 3.1.1.32
   H+ + ocdca + 2-octadecanoyl-sn-glycerol 3-phosphate => H2O + 1,2-dioctadecanoyl-sn-glycerol 3-phosphate  (cytosol)

84. CDP-diacylglycerol synthetase (n-C18:0) (rxn08311_c), EC 2.7.7.41
   CTP + 1,2-dioctadecanoyl-sn-glycerol 3-phosphate <=> PPi + H+ + CDP-1,2-dioctadecanoylglycerol  (cytosol)
   Genes: 47770__SBML_DOTMSBML_DOT__peg_._714

85. diacylglycerol kinase (n-C18:0) (rxn08299_c), EC 2.7.1.107
   ADP + 1,2-dioctadecanoyl-sn-glycerol 3-phosphate => ATP + 1,2-Diacyl-sn-glycerol dioctadecanoyl  (cytosol)

86. stearoyl-UDP-glucosyltransferase (monoglucosyl) (rxn10282_c)
   UDP-glucose + 1,2-Diacyl-sn-glycerol dioctadecanoyl => UDP + Monoglucosyl-1,2 distearoylglycerol  (cytosol)

87. stearoyl-UDP-glucosyltransferase (diglucosyl) (rxn10273_c)
   UDP-glucose + Monoglucosyl-1,2 distearoylglycerol => UDP + Diglucosyl-1,2 distearoylglycerol  (cytosol)

88. stearoyl-lipoteichoic acid synthesis (n=24), linked, unsubstituted (rxn10291_c), EC 2.7.8.12
   24 CDPglycerol + Diglucosyl-1,2 distearoylglycerol <=> 24 CMP + 24 H+ + Stearoyllipoteichoic acid (n=24), linked, unsubstituted  (cytosol)
   Genes: 47770__SBML_DOTMSBML_DOT__peg_._1321

89. stearoyl-lipoteichoic acid synthesis (n=24), linked, glucose substituted (rxn10300_c), EC 2.4.1.52
   24 UDP-glucose + Stearoyllipoteichoic acid (n=24), linked, unsubstituted <=> 24 UDP + Stearoyllipoteichoic acid (n=24), linked, glucose substituted  (cytosol)
   Genes: 47770__SBML_DOTMSBML_DOT__peg_._1317

90. stearoyl-lipoteichoic acid synthesis (n=24), unlinked, D-alanine substituted (rxn10318_c)
   24 ATP + 24 D-Alanine + Stearoyllipoteichoic acid (n=24), linked, unsubstituted => 24 PPi + 24 AMP + 48 H+ + Stearoyllipoteichoic acid (n=24), linked, D-alanine substituted  (cytosol)
   Genes: 47770__SBML_DOTMSBML_DOT__peg_._10

91. stearoyl-lipoteichoic acid synthesis (n=24), linked, N-acetylglucosamine substituted (rxn10309_c), EC 2.7.8.-
   24 UDP-N-acetylglucosamine + Stearoyllipoteichoic acid (n=24), linked, unsubstituted => 24 UDP + Stearoyllipoteichoic acid (n=24), linked, N-acetyl-D-glucosamine  (cytosol)

92. isoheptadecanoyl-glycerol-3-phosphate O-acyltransferase (rxn10205_c), EC 2.3.1.15
   Glycerol-3-phosphate + fa11coa => CoA + 1-isoheptadecanoyl-sn-glycerol 3-phosphate  (cytosol)

93. isoheptadecanoyl-1-acylglycerol-3-phosphate O-acyltransferase (rxn10214_c), EC 2.3.1.51
   fa11coa + 1-isoheptadecanoyl-sn-glycerol 3-phosphate => CoA + H+ + 1,2-diisoheptadecanoyl-sn-glycerol 3-phosphate  (cytosol)

94. isoheptadecanoyl-phosphatidate cytidylyltransferase (rxn10220_c), EC 2.7.7.41
   CTP + 1,2-diisoheptadecanoyl-sn-glycerol 3-phosphate <=> PPi + H+ + CDP-1,2-diisoheptadecanoylglycerol  (cytosol)
   Genes: 47770__SBML_DOTMSBML_DOT__peg_._714

95. isoheptadecanoyl-CDPdiacylglycerol-serine O-phosphatidyltransferase (rxn10226_c), EC 2.7.8.8
   L-Serine + CDP-1,2-diisoheptadecanoylglycerol => CMP + 2 H+ + Diisoheptadecanoylphosphatidylserine  (cytosol)

96. isoheptadecanoyl-phosphatidylserine decarboxylase (rxn10232_c), EC 4.1.1.65
   2 H+ + Diisoheptadecanoylphosphatidylserine => CO2 + Diisoheptadecanoylphosphatidylethanolamine  (cytosol)

97. isoheptadecanoyl-Diacylglycerol kinase (rxn10253_c), EC 2.7.1.107
   ADP + 1,2-diisoheptadecanoyl-sn-glycerol 3-phosphate => ATP + 1,2-Diisoheptadecanoyl-sn-glycerol  (cytosol)

98. isoheptadecanoyl-UDP-glucosyltransferase (monoglucosyl) (rxn10283_c)
   UDP-glucose + 1,2-Diisoheptadecanoyl-sn-glycerol => UDP + Monoglucosyl-1,2 diisoheptadecanoylglycerol  (cytosol)

99. isoheptadecanoyl-UDP-glucosyltransferase (diglucosyl) (rxn10274_c)
   UDP-glucose + Monoglucosyl-1,2 diisoheptadecanoylglycerol => UDP + Diglucosyl-1,2 diisoheptadecanoylglycerol  (cytosol)

100. isoheptadecanoyl-lipoteichoic acid synthesis (n=24), linked, unsubstituted (rxn10292_c), EC 2.7.8.12
   24 CDPglycerol + Diglucosyl-1,2 diisoheptadecanoylglycerol <=> 24 CMP + 24 H+ + Isoheptadecanoyllipoteichoic acid (n=24), linked, unsubstituted  (cytosol)
   Genes: 47770__SBML_DOTMSBML_DOT__peg_._1321

101. isoheptadecanoyl-lipoteichoic acid synthesis (n=24), linked, glucose substituted (rxn10301_c), EC 2.4.1.52
   24 UDP-glucose + Isoheptadecanoyllipoteichoic acid (n=24), linked, unsubstituted <=> 24 UDP + Isoheptadecanoyllipoteichoic acid (n=24), linked, glucose substituted  (cytosol)
   Genes: 47770__SBML_DOTMSBML_DOT__peg_._1317

102. isoheptadecanoyl-lipoteichoic acid synthesis (n=24), unlinked, D-alanine substituted (rxn10319_c)
   24 ATP + 24 D-Alanine + Isoheptadecanoyllipoteichoic acid (n=24), linked, unsubstituted => 24 PPi + 24 AMP + 48 H+ + Isoheptadecanoyllipoteichoic acid (n=24), linked, D-alanine substituted  (cytosol)
   Genes: 47770__SBML_DOTMSBML_DOT__peg_._10

103. isoheptadecanoyl-lipoteichoic acid synthesis (n=24), linked, N-acetylglucosamine substituted (rxn10310_c), EC 2.7.8.-
   24 UDP-N-acetylglucosamine + Isoheptadecanoyllipoteichoic acid (n=24), linked, unsubstituted => 24 UDP + Isoheptadecanoyllipoteichoic acid (n=24), linked, N-acetyl-D-glucosamine  (cytosol)

104. anteisoheptadecanoyl-glycerol-3-phosphate O-acyltransferase (rxn10206_c), EC 2.3.1.15
   Glycerol-3-phosphate + fa12coa => CoA + 1-anteisoheptadecanoyl-sn-glycerol 3-phosphate  (cytosol)

105. anteisoheptadecanoyl-1-acylglycerol-3-phosphate O-acyltransferase (rxn10215_c), EC 2.3.1.51
   fa12coa + 1-anteisoheptadecanoyl-sn-glycerol 3-phosphate => CoA + H+ + 1,2-dianteisoheptadecanoyl-sn-glycerol 3-phosphate  (cytosol)

106. anteisoheptadecanoyl-phosphatidate cytidylyltransferase (rxn10221_c), EC 2.7.7.41
   CTP + 1,2-dianteisoheptadecanoyl-sn-glycerol 3-phosphate <=> PPi + H+ + CDP-1,2-dianteisoheptadecanoylglycerol  (cytosol)
   Genes: 47770__SBML_DOTMSBML_DOT__peg_._714

107. anteisoheptadecanoyl-CDPdiacylglycerol-serine O-phosphatidyltransferase (rxn10227_c), EC 2.7.8.8
   L-Serine + CDP-1,2-dianteisoheptadecanoylglycerol => CMP + 2 H+ + Dianteisoheptadecanoylphosphatidylserine  (cytosol)

108. anteisoheptadecanoyl-phosphatidylserine decarboxylase (rxn10233_c), EC 4.1.1.65
   2 H+ + Dianteisoheptadecanoylphosphatidylserine => CO2 + Dianteisoheptadecanoylphosphatidylethanolamine  (cytosol)

109. anteisoheptadecanoyl-Diacylglycerol kinase (rxn10254_c), EC 2.7.1.107
   ADP + 1,2-dianteisoheptadecanoyl-sn-glycerol 3-phosphate => ATP + 1,2-Dianteisoheptadecanoyl-sn-glycerol  (cytosol)

110. anteisoheptadecanoyl-UDP-glucosyltransferase (monoglucosyl) (rxn10284_c)
   UDP-glucose + 1,2-Dianteisoheptadecanoyl-sn-glycerol => UDP + Monoglucosyl-1,2 dianteisoheptadecanoylglycerol  (cytosol)

111. anteisoheptadecanoyl-UDP-glucosyltransferase (diglucosyl) (rxn10275_c)
   UDP-glucose + Monoglucosyl-1,2 dianteisoheptadecanoylglycerol => UDP + Diglucosyl-1,2 dianteisoheptadecanoylglycerol  (cytosol)

112. anteisoheptadecanoyl-lipoteichoic acid synthesis (n=24), linked, unsubstituted (rxn10293_c), EC 2.7.8.12
   24 CDPglycerol + Diglucosyl-1,2 dianteisoheptadecanoylglycerol <=> 24 CMP + 24 H+ + Anteisoheptadecanoyllipoteichoic acid (n=24), linked, unsubstituted  (cytosol)
   Genes: 47770__SBML_DOTMSBML_DOT__peg_._1321

113. anteisoheptadecanoyl-lipoteichoic acid synthesis (n=24), linked, glucose substituted (rxn10302_c), EC 2.4.1.52
   24 UDP-glucose + Anteisoheptadecanoyllipoteichoic acid (n=24), linked, unsubstituted <=> 24 UDP + Anteisoheptadecanoyllipoteichoic acid (n=24), linked, glucose substituted  (cytosol)
   Genes: 47770__SBML_DOTMSBML_DOT__peg_._1317

114. anteisoheptadecanoyl-lipoteichoic acid synthesis (n=24), unlinked, D-alanine substituted (rxn10320_c)
   24 ATP + 24 D-Alanine + Anteisoheptadecanoyllipoteichoic acid (n=24), linked, unsubstituted => 24 PPi + 24 AMP + 48 H+ + Anteisoheptadecanoyllipoteichoic acid (n=24), linked, D-alanine substituted  (cytosol)
   Genes: 47770__SBML_DOTMSBML_DOT__peg_._10

115. anteisoheptadecanoyl-lipoteichoic acid synthesis (n=24), linked, N-acetylglucosamine substituted (rxn10311_c), EC 2.7.8.-
   24 UDP-N-acetylglucosamine + Anteisoheptadecanoyllipoteichoic acid (n=24), linked, unsubstituted => 24 UDP + Anteisoheptadecanoyllipoteichoic acid (n=24), linked, N-acetyl-D-glucosamine  (cytosol)

116. NADH dehydrogenase (menaquinone-8 & 0 protons) (rxn08971_c), EC 1.6.5.3
   NADH + H+ + Menaquinone 8 => NAD + Menaquinol 8  (cytosol)
   Genes: 47770__SBML_DOTMSBML_DOT__peg_._840

117. quinone reductase (rxn08976_c), EC 1.6.5.2, 1.6.5.3
   NADH + H+ + 2-Demethylmenaquinone 8 <=> NAD + 2-Demethylmenaquinol 8  (cytosol)
   Genes: 47770__SBML_DOTMSBML_DOT__peg_._840

118. rxn02687 (rxn02687_c), EC 1.1.1.379, 1.2.1.-
   NAD + (R)-Mandelate <=> NADH + H+ + Benzoylformate  (cytosol)
   Genes: 47770__SBML_DOTMSBML_DOT__peg_._1558

119. ATP:sedoheptulose 1-phosphotransferase (rxn02703_c), EC 2.7.1.3
   ATP + Volemulose <=> ADP + Sedoheptulose 1-phosphate  (cytosol)
   Genes: 47770__SBML_DOTMSBML_DOT__peg_._673

120. reduced-riboflavin:NAD+ oxidoreductase (rxn08521_c), EC 1.5.1.30, 1.5.1.41
   NADH + 2 H+ + Riboflavin <=> NAD + Reduced riboflavin  (cytosol)
   Genes: 47770__SBML_DOTMSBML_DOT__peg_._783

121. NAD kinase (dTTP) (rxn10060_c), EC 2.7.1.23
   NAD + TTP <=> NADP + H+ + dTDP  (cytosol)
   Genes: 47770__SBML_DOTMSBML_DOT__peg_._1607

122. methionyl aminopeptidase (rxn12638_c)
   H2O + gly-pro-L => Glycine + L-Proline  (cytosol)
   Genes: 47770__SBML_DOTMSBML_DOT__peg_._1422 or 47770__SBML_DOTMSBML_DOT__peg_._787

123. isotetradecanoyl-phosphatidate cytidylyltransferase (rxn10222_c), EC 2.7.7.41
   CTP + 1,2-diisotetradecanoyl-sn-glycerol 3-phosphate <=> PPi + H+ + CDP-1,2-diisotetradecanoylglycerol  (cytosol)
   Genes: 47770__SBML_DOTMSBML_DOT__peg_._714

124. lactate oxidation (rxn08792_c), EC 1.1.2.3
   L-Lactate + Ubiquinone-8 => Pyruvate + Ubiquinol-8  (cytosol)
   Genes: 47770__SBML_DOTMSBML_DOT__peg_._1227 or 47770__SBML_DOTMSBML_DOT__peg_._908 or 47770__SBML_DOTMSBML_DOT__peg_._960